Purine and Pyrimidine Biosynthesis;Purine metabolism in an organism or community that the file does not name
Subsystem of pkno (Chenmengpin/computational-biology), a genome-scale metabolic model of an organism or community that the file does not name. It holds 17 reactions and 17 genes.

1. adenylate kinase (ADK1), EC 2.7.4.3
   AMP + ATP <-> 2 ADP  (cytosol)
   Genes: PKNH_0808600 or PKNH_0202600 or PKNH_0836900 or PKNH_0503500

2. adenylsuccinate lyase (ADSL1r), EC 4.3.2.2
   N6-(1,2-Dicarboxyethyl)-AMP <-> AMP + Fumarate  (cytosol)
   Genes: PKNH_0414300

3. Adenosine monophosphate deaminase (AMPDA), EC 3.5.4.17, 3.5.4.6
   AMP + H+ + H2O -> IMP + Ammonium  (cytosol)
   Genes: PKNH_1271000

4. IMP dehydrogenase (IMPD), EC 1.1.1.205
   H2O + IMP + Nicotinamideadeninedinucleotide -> H+ + Nicotinamideadeninedinucleotide-reduced + Xanthosine5-phosphate  (cytosol)
   Genes: PKNH_0718800

5. GMP synthase (GMPS2), EC 6.3.5.2
   ATP + L-Glutamine + H2O + Xanthosine5-phosphate -> AMP + L-Glutamate + GMP + 2 H+ + Diphosphate  (cytosol)
   Genes: PKNH_0812400

6. guanylate kinase (GMP:ATP) (GK1), EC 2.7.4.8
   ATP + GMP <-> ADP + GDP  (cytosol)
   Genes: PKNH_0727200 or PKNH_1471300

7. 5'-nucleotidase (GMP) (NTD9), EC 3.1.3.5
   GMP + H2O -> Guanosine + Phosphate  (cytosol)
   Genes: PKNH_1305800

8. 5'-nucleotidase (IMP) (NTD11), EC 3.1.3.5, 3.1.3.99
   H2O + IMP -> Inosine + Phosphate  (cytosol)
   Genes: PKNH_1305800

9. deoxyguanylate kinase (dGMP:ATP) (DGK1), EC 2.7.4.12, 2.7.4.13, 2.7.4.8
   ATP + dGMP <-> ADP + dGDP  (cytosol)
   Genes: PKNH_0727200 or PKNH_1471300

10. guanine phosphoribosyltransferase (GUAPRTr)
   Guanine + 5-Phospho-alpha-D-ribose1-diphosphate -> GMP + Diphosphate  (cytosol)
   Genes: PKNH_0812200

11. hypoxanthine phosphoribosyltransferase (Hypoxanthine) (HXPRTr)
   Hypoxanthine + 5-Phospho-alpha-D-ribose1-diphosphate -> IMP + Diphosphate  (cytosol)
   Genes: PKNH_0812200

12. 3',5'-cyclic-nucleotide phosphodiesterase (PDE1), EC 3.1.4.17, 3.1.4.53
   cAMP + H2O -> AMP + H+  (cytosol)
   Genes: PKNH_1422200 or PKNH_1210500 or PKNH_1422100 or PKNH_1458800

13. 3',5'-cyclic-nucleotide phosphodiesterase (PDE2), EC 3.1.4.17
   3,5-CyclicdAMP + H2O -> dAMP + H+  (cytosol)
   Genes: PKNH_1422200 or PKNH_1210500 or PKNH_1422100 or PKNH_1458800

14. deoxyadenylate kinase (DADK), EC 2.7.4.11, 2.7.4.13, 2.7.4.3
   ATP + dAMP <-> ADP + dADP  (cytosol)
   Genes: PKNH_0808600 or PKNH_0202600 or PKNH_0836900 or PKNH_0503500

15. 3',5'-cyclic-nucleotide phosphodiesterase (PDE3)
   3,5-CyclicIMP + H2O -> H+ + IMP  (cytosol)
   Genes: PKNH_1422200 or PKNH_1210500 or PKNH_1422100 or PKNH_1458800

16. 3',5'-cyclic-nucleotide phosphodiesterase (PDE4), EC 3.1.4.17, 3.1.4.35
   3,5-CyclicGMP + H2O -> GMP + H+  (cytosol)
   Genes: PKNH_1422200 or PKNH_1210500 or PKNH_1422100 or PKNH_1458800 or PKNH_1309400

17. 3',5'-cyclic-nucleotide phosphodiesterase (PDE5)
   3,5-CyclicCMP + H2O -> CMP + H+  (cytosol)
   Genes: PKNH_1422200 or PKNH_1210500 or PKNH_1422100 or PKNH_1458800